One subsystem of Methylocystis_parvus (xinlia/BuildGEM), a genome-scale metabolic model of Methylocystis parvus: 7 reactions and 10 genes.
The model file names no subsystems; reactions are grouped by the subsystem or pathway that their identifiers have in BiGG, VMH, KEGG or MetaCyc, so a group may be only a fragment of its pathway.

- H2O + Cys-Gly <-> Glycine + L-Cysteine in the cytosol_0. L cysteinylglycine dipeptidase (EC 3.4.11.1, 3.4.11.2, 3.4.11.23), encoded by 6666666.378008.peg.2303 or 6666666.378008.peg.1363 or 6666666.378008.peg.157 or 6666666.378008.peg.1300 or 6666666.378008.peg.157 or 6666666.378008.peg.2861.
- ATP + Glycine + gamma-Glutamylcysteine -> ADP + Phosphate + GSH + H+ in the cytosol_0. gamma-L-Glutamyl-L-cysteine:glycine ligase (ADP-forming) (EC 6.3.2.3), encoded by 6666666.378008.peg.84.
- NADP + 2 GSH <-> NADPH + H+ + Oxidized glutathione in the cytosol_0. glutathione:NADP+ oxidoreductase (EC 1.6.4.2, 1.8.1.7), encoded by 6666666.378008.peg.1981.
- 2 GSH + H2S2O3 <-> H+ + Sulfite + Oxidized glutathione + H2S in the cytosol_0. Thiosulfate:thiol sulfurtransferase (EC 2.8.1.3), encoded by 6666666.378008.peg.25 or 6666666.378008.peg.584 or 6666666.378008.peg.25 or 6666666.378008.peg.584.
- H2O2 + 2 GSH -> 2 H2O + Oxidized glutathione in the cytosol_0. Glutathione:hydrogen-peroxide oxidoreductase (EC 1.11.1.9), no gene assigned.
- ATP + L-Glutamate + L-Cysteine -> ADP + Phosphate + H+ + gamma-Glutamylcysteine in the cytosol_0. L-Glutamate:L-cysteine gamma-ligase (ADP-forming) (EC 6.3.2.2), encoded by 6666666.378008.peg.3845.
- TSH + ROOH <-> H2O + TSST + ROH in the cytosol_0. trypanothione:hydroperoxide oxidoreductase (EC 1.11.1.15), no gene assigned.

Subsystem: Glutathione metabolism